Cecum.out.p_ctg.gfa.seq.fa.len.circular.fa.085 (ParkinsonLab/ChickenGIT_modeling): ethanolamine utilization
Organism: an organism or community that the file does not name
18 reactions and 2 genes.

- ATP + Acetate <=> ADP + Acetylphosphate in the cytosol. ATP:acetate phosphotransferase (EC 2.7.2.1), encoded by Cecum_out_p_ctg_gfa_seq_fa_len_circular__855052_853871.
- NAD + Ethanol <=> H+ + NADH + Acetaldehyde in the cytosol. Ethanol:NAD+ oxidoreductase (EC 1.1.1.1), encoded by Cecum_out_p_ctg_gfa_seq_fa_len_circular__919852_918704.
- NAD + Glycerol <=> H+ + NADH + D-Glyceraldehyde in the cytosol. Glycerol:NAD+ oxidoreductase (EC 1.1.1.1), encoded by Cecum_out_p_ctg_gfa_seq_fa_len_circular__919852_918704.
- NAD + Retinol <=> H+ + NADH + Retinal in the cytosol. Retinol:NAD+ oxidoreductase (EC 1.1.1.1), encoded by Cecum_out_p_ctg_gfa_seq_fa_len_circular__919852_918704.
- H+ + NADH + Propanal <=> NAD + Optal in the cytosol. Propane-1,3-diol:NAD+ 1-oxidoreductase (EC 1.1.1.202), encoded by Cecum_out_p_ctg_gfa_seq_fa_len_circular__919852_918704.
- NAD + 2-phenylethanol <=> H+ + NADH + alpha-Tolualdehyde in the cytosol. Phenylethylalcohol:NAD+ oxidoreductase (EC 1.1.1.1), encoded by Cecum_out_p_ctg_gfa_seq_fa_len_circular__919852_918704.
- NAD + Tyrosol <=> H+ + NADH + 4-Hydroxyphenylacetaldehyde in the cytosol. 4-Hydroxyphenylethanol:NAD+ oxidoreductase (EC 1.1.1.1), encoded by Cecum_out_p_ctg_gfa_seq_fa_len_circular__919852_918704.
- NAD + 5beta-Cholestane-3alpha,7alpha,26-triol <=> H+ + NADH + 3alpha,7alpha-Dihydroxy-5beta-cholestan-26-al in the cytosol. rxn03282 (EC 1.1.1.1), encoded by Cecum_out_p_ctg_gfa_seq_fa_len_circular__919852_918704.
- NAD + 3,4-Dihydroxyphenylethyleneglycol <=> H+ + NADH + 3,4-Dihydroxymandelaldehyde in the cytosol. 3,4-Dihydroxyphenylethyleneglycol:NAD+ oxidoreductase (EC 1.1.1.1), encoded by Cecum_out_p_ctg_gfa_seq_fa_len_circular__919852_918704.
- NAD + Isoamyl alcohol <=> H+ + NADH + 3-Methylbutanal in the cytosol. 3-Methylbutanol:NAD(P) oxidoreductase (EC 1.1.1.1), encoded by Cecum_out_p_ctg_gfa_seq_fa_len_circular__919852_918704.
- NAD + 1-Naphthalenemethanol <=> H+ + NADH + 1-Naphthaldehyde in the cytosol. 1-hydroxymethylnaphthalene:NAD+ oxidoreductase (EC 1.1.1.1), encoded by Cecum_out_p_ctg_gfa_seq_fa_len_circular__919852_918704.
- NAD + (2-Naphthyl)methanol <=> H+ + NADH + 2-Naphthaldehyde in the cytosol. (2-naphthyl)methanol:NAD+ oxidoreductase (EC 1.1.1.1), encoded by Cecum_out_p_ctg_gfa_seq_fa_len_circular__919852_918704.
- H+ + NADH + Chloral hydrate => H2O + NAD + Trichloroethanol in the cytosol. Trichloroethanol:NAD+ oxidoreductase (EC 1.1.1.1), encoded by Cecum_out_p_ctg_gfa_seq_fa_len_circular__919852_918704.
- H+ + NADH + Aldophosphamide <=> NAD + Alcophosphamide in the cytosol. alcophosphamide:NAD+ oxidoreductase (EC 1.1.1.1), encoded by Cecum_out_p_ctg_gfa_seq_fa_len_circular__919852_918704.
- NAD + 2-Phenyl-1,3-propanediol monocarbamate <=> H+ + NADH + 3-Carbamoyl-2-phenylpropionaldehyde in the cytosol. 2-phenyl-1,3-propanediol monocarbamate:NAD+ oxidoreductase (EC 1.1.1.1), encoded by Cecum_out_p_ctg_gfa_seq_fa_len_circular__919852_918704.
- NAD + 4-Hydroxy-5-phenyltetrahydro-1,3-oxazin-2-one <=> H+ + NADH + 5-Phenyl-1,3-oxazinane-2,4-dione in the cytosol. 4-hydroxy-5-phenyltetrahydro-1,3-oxazin-2-one:NAD+ oxidoreductase (EC 1.1.1.1), encoded by Cecum_out_p_ctg_gfa_seq_fa_len_circular__919852_918704.
- NAD + trans-3-Chloro-2-propene-1-ol <=> H+ + NADH + 3-Chloroallyl aldehyde in the cytosol. trans-3-Chloro-2-propene-1-ol:NAD+ oxidoreductase (EC 1.1.1.1), encoded by Cecum_out_p_ctg_gfa_seq_fa_len_circular__919852_918704.
- NAD + cis-3-Chloro-2-propene-1-ol <=> H+ + NADH + cis-3-Chloroallyl aldehyde in the cytosol. cis-3-Chloro-2-propene-1-ol:NAD+ oxidoreductase (EC 1.1.1.1), encoded by Cecum_out_p_ctg_gfa_seq_fa_len_circular__919852_918704.

Genes: Cecum_out_p_ctg_gfa_seq_fa_len_circular__855052_853871, Cecum_out_p_ctg_gfa_seq_fa_len_circular__919852_918704